One subsystem of Model Exported from COBRA Toolbox (danielriosgarza/hungerGamesModel), a genome-scale metabolic model of Bacteroides thetaiotaomicron VPI-5482: 6 reactions and 2 genes.

- D-Ribulose 5-phosphate + L-Glutamine + Glyceraldehyde 3-phosphate → 3 H2O + H+ + L-Glutamate + phosphate + Pyridoxal 5'-phosphate in the cytoplasm. Pyridoxine biosynthesis glutamine amidotransferase (EC 2.4.2.-), no gene assigned.
- ATP(4-) + Pyridoxine → H+ + ADP + Pyridoxine 5'-phosphate in the cytoplasm. pyridoxine kinase (EC 2.7.1.35), encoded by BT_4458.
- O2 + Pyridoxine ⇌ Hydrogen peroxide + Pyridoxal in the cytoplasm. pyridoxine oxidase (EC 1.4.3.5), encoded by BT_1577.
- ATP(4-) + Pyridoxal → H+ + ADP + Pyridoxal 5'-phosphate in the cytoplasm. pyridoxal kinase (EC 2.7.1.35), encoded by BT_4458.
- 2 H2O + Ammonium + 0.5 O2 + Pyridoxal ⇌ 2 Hydrogen peroxide + Pyridoxamine in the cytoplasm. pyridoxal oxidase (EC 1.4.3.5), encoded by BT_1577.
- ATP(4-) + Pyridoxamine → H+ + ADP + Pyridoxamine 5'-phosphate in the cytoplasm. pyridoxamine kinase (EC 2.7.1.35), encoded by BT_4458.

Genes: BT_4458, BT_1577

Subsystem: Vitamin B6 Metabolism